AGORA2 Staphylococcus aureus M0892: Glutamate metabolism
Organism: Staphylococcus aureus M0892
7 reactions and 10 genes.

1. 1-pyrroline-5-carboxylate dehydrogenase, EC 1.5.1.12
   1-Pyrroline-5-carboxylate + 2 H2O + NAD+ → L-glutamate + H+ + NADH  (cytosol)
   Genes: B468_RS16610
   MetaNetX MNXR69619

2. Glutamine Synthetase, EC 6.3.1.2
   ATP + L-glutamate + Ammonium → ADP + L-glutamine + H+ + phosphate  (cytosol)
   Genes: 1213732.3.1275_18.peg
   Rhea 16172; KEGG R00253; MetaNetX MNXR100024

3. L-Glutamate:NADP+ oxidoreductase (transaminating), EC 1.4.1.13
   2 L-glutamate + NADP+ ⇌ 2-Oxoglutarate + L-glutamine + H+ + NADPH  (cytosol)
   Genes: (B468_RS17825 or B468_RS17820) and B468_RS06005
   MetaNetX MNXR31609

4. D-alanine transaminase, EC 2.6.1.21
   2-Oxoglutarate + D-alanine ⇌ D-Glutamate + Pyruvate  (cytosol)
   Genes: B468_RS12595
   MetaNetX MNXR629

5. glutamate racemase, EC 5.1.1.3
   D-Glutamate ⇌ L-glutamate  (cytosol)
   Genes: 1213732.3.1109.peg
   MetaNetX MNXR31606

6. glutamate synthase (NADH2), EC 1.4.1.13
   2-Oxoglutarate + L-glutamine + H+ + NADH → 2 L-glutamate + NAD+  (cytosol)
   Genes: 1213732.3.395_1.peg or 1213732.3.396_1.peg or 1213732.3.397_2.peg
   MetaNetX MNXR31608

7. 1-pyrroline-5-carboxylate dehydrogenase, EC 1.5.1.12
   L-Glutamate 5-semialdehyde + H2O + NAD+ → L-glutamate + 2 H+ + NADH  (cytosol)
   Genes: B468_RS16610
   MetaNetX MNXR32297